One subsystem of AGORA 1.03 Lysinibacillus sphaericus C3-41, a genome-scale metabolic model of Lysinibacillus sphaericus C3-41: 30 reactions and 29 genes.

1. 4-amino-4-deoxychorismate synthase, EC 2.6.1.85
   chorismate + L-glutamine => 4-amino-4-deoxychorismate + L-glutamate(1-)  (cytosol)
   Genes: 444177.5.peg.251 or 444177.5.peg.252

2. 4-aminobenzoate synthase, EC 4.1.3.38
   4-amino-4-deoxychorismate => 4-Aminobenzoate + H+ + pyruvate  (cytosol)
   Genes: 444177.5.peg.251 or 444177.5.peg.252

3. dihydropteroate synthase
   2-Amino-4-hydroxy-6-hydroxymethyl-7,8-dihydropteridine + 4-Aminobenzoate => Dihydropteroate + H2O  (cytosol)
   Genes: g.1506.peg.1532

4. dihydrofolate synthase, EC 6.3.2.12, 6.3.2.17
   ATP + Dihydropteroate + L-glutamate(1-) => ADP + 7,8-Dihydrofolate + H+ + phosphate  (cytosol)
   Genes: 444177.5.peg.4036 or 444177.5.peg.4037

5. dihydrofolate reductase
   7,8-Dihydrofolate + NADP+ <=> Folate + NADPH  (cytosol)
   Genes: g.1506.peg.2272 or g.1506.peg.2383

6. Dihydrofolate Reductase, EC 1.5.1.3
   7,8-Dihydrofolate + H+ + NADPH <=> NADP+ + 5,6,7,8-Tetrahydrofolate  (cytosol)
   Genes: 444177.5.peg.2819 or 444177.5.peg.3165

7. Folylpolyglutamate Synthetase
   ATP + 4 L-glutamate(1-) + 5,6,7,8-Tetrahydrofolate => pentaglutamyl folate (THF) + ADP + 3 H2O + H+ + phosphate  (cytosol)
   Genes: 444177.5.peg.4036 or 444177.5.peg.4037

8. TetrahydrofolateL-glutamate gamma-ligase (ADP-forming), EC 6.3.2.17
   ATP + L-glutamate(1-) + 5,6,7,8-Tetrahydrofolate => ADP + H+ + phosphate + Tetrahydrofolyl-[Glu](2)  (cytosol)
   Genes: (g.1506.peg.3623 or g.1506.peg.3738) and (g.1506.peg.3623 or g.1506.peg.3738)

9. Formate-Tetrahydrofolate Ligase
   ATP + Formate + 5,6,7,8-Tetrahydrofolate => 10-Formyltetrahydrofolate + ADP + phosphate  (cytosol)
   Genes: g.1506.peg.1967 or g.1506.peg.1609

10. Folylpolyglutamate Synthetase (10Fthf)
   10-Formyltetrahydrofolate + ATP + 4 L-glutamate(1-) => 10-formyltetrahydrofolate-[Glu](5) + ADP + 3 H2O + H+ + phosphate  (cytosol)
   Genes: (g.1506.peg.3738 or g.1506.peg.3623) and (g.1506.peg.3623 or g.1506.peg.3738)

11. Methenyltetrahydrofolate Cyclohydrolase, EC 1.5.1.15, 3.5.4.9
   H2O + 5,10-Methenyltetrahydrofolate <=> 10-Formyltetrahydrofolate + H+  (cytosol)
   Genes: (g.1506.peg.1967 or g.1506.peg.1609) or (g.1506.peg.2420 and g.1506.peg.2420)

12. Glutamate formiminotransferase (EC 2.1.2.5) @ Glutamate formyltransferase
   5-Formiminotetrahydrofolate + L-glutamate(1-) <=> N-Formimidoyl-L-glutamate + H+ + 5,6,7,8-Tetrahydrofolate  (cytosol)
   Genes: g.1506.peg.827

13. Glycine Cleavage System, EC 1.4.4.2, 1.8.1.4, 2.1.2.10
   Glycine + NAD+ + 5,6,7,8-Tetrahydrofolate => CO2 + 5,10-Methylenetetrahydrofolate + NADH + Ammonium  (cytosol)
   Genes: g.1506.peg.2760

14. methylenetetrahydrofolate reductase NADPH2
   5-Methyltetrahydrofolate + NADP+ <=> 2 H+ + 5,10-Methylenetetrahydrofolate + NADPH  (cytosol)
   Genes: g.1506.peg.2204

15. Methylenetetrahydrofolate Dehydrogenase (NADP), EC 1.5.1.5
   5,10-Methylenetetrahydrofolate + NADP+ <=> 5,10-Methenyltetrahydrofolate + NADPH  (cytosol)
   Genes: g.1506.peg.2420 and g.1506.peg.2420

16. aminomethyltransferase
   5-formyltetrahydrofolate(2-) + H+ <=> H2O + 5,10-Methenyltetrahydrofolate  (cytosol)
   Genes: g.1506.peg.2760

17. 5-Methyltetrahydrofolate:NAD+ Oxidoreductase / Ec:1.5.1.20
   5-Methyltetrahydrofolate + NAD+ <=> 2 H+ + 5,10-Methylenetetrahydrofolate + NADH  (cytosol)
   Genes: g.1506.peg.2204

18. dihydropteroate synthase, EC 2.5.1.15
   4-Aminobenzoate + 6-hydroxymethyl-dihydropterin pyrophosphate => Dihydropteroate + Diphosphate  (cytosol)
   Genes: 444177.5.peg.254

19. dihydropteroate synthase, EC 2.5.1.15
   2-Amino-4-hydroxy-6-hydroxymethyl-7,8-dihydropteridine diphosphate + 4-Aminobenzoate => Dihydropteroate + Diphosphate  (cytosol)
   Genes: g.1506.peg.1532

20. alkaline phosphatase (Dihydroneopterin), EC 3.1.3.1
   7,8-dihydroneopterin 3-triphosphate(4-) + 3 H2O => Dihydroneopterin + 2 H+ + 3 phosphate  (cytosol)
   Genes: g.1506.peg.4849 or g.1506.peg.4170

21. dihydroneopterin aldolase
   Dihydroneopterin => 2-Amino-4-hydroxy-6-hydroxymethyl-7,8-dihydropteridine + glycolaldehyde  (cytosol)
   Genes: g.1506.peg.1695

22. 2-amino-4-hydroxy-6-hydroxymethyldihydropteridine diphosphokinase
   2-Amino-4-hydroxy-6-hydroxymethyl-7,8-dihydropteridine + ATP => 2-Amino-4-hydroxy-6-hydroxymethyl-7,8-dihydropteridine diphosphate + AMP + H+  (cytosol)
   Genes: g.1506.peg.1639

23. dihydroneopterin aldolase
   Dihydroneopterin => 6-hydroxymethyl dihydropterin + glycolaldehyde  (cytosol)
   Genes: 444177.5.peg.255

24. 6-hydroxymethyl-dihydropterin pyrophosphokinase, EC 2.7.6.3
   6-hydroxymethyl dihydropterin + ATP => 6-hydroxymethyl-dihydropterin pyrophosphate + AMP + H+  (cytosol)
   Genes: 444177.5.peg.256

25. Meso-diaminopimelate D-dehydrogenase
   meso-2,6-Diaminoheptanedioate + H2O + NADP+ <=> H+ + L-2-Amino-6-oxopimelate + NADPH + Ammonium  (cytosol)
   Genes: g.1506.peg.2354

26. 5-Formethyltetrahydrofolate Cyclo-Ligase, EC 6.3.3.2
   5-formyltetrahydrofolate(2-) + ATP => ADP + 5,10-Methenyltetrahydrofolate + phosphate  (cytosol)
   Genes: g.1506.peg.2639

27. GTP 7, 8-8, 9-Dihydrolase, EC 3.5.4.16
   GTP + H2O => Formamidopyrimidine nucleoside triphosphate  (cytosol)
   Genes: g.1506.peg.1231 or (g.1506.peg.2165 or g.1506.peg.2325)

28. Formamidopyrimidine Nucleoside Triphosphate 7, 8-8, 9-Dihydrolase, EC 3.5.4.16
   Formamidopyrimidine nucleoside triphosphate + H2O => 2,5-Diaminopyrimidine nucleoside triphosphate + Formate + H+  (cytosol)
   Genes: g.1506.peg.1231 or (g.1506.peg.2325 or g.1506.peg.2165)

29. GTP 7, 8-8, 9-Dihydrolase, EC 3.5.4.16
   2,5-Diaminopyrimidine nucleoside triphosphate => 2,5-Diamino-6-(5-triphosphoryl-3,4-trihydroxy-2-oxopentyl)- amino-4-oxopyrimidine  (cytosol)
   Genes: g.1506.peg.1231 or (g.1506.peg.2165 or g.1506.peg.2325)

30. 2-Amino-4-Hydroxy-6- (Erythro-1, 2, 3-Trihydroxypropyl) Dihydropteridine Triphosphate 7, 8-8, 9-Dihydrolase, EC 3.5.4.16
   7,8-dihydroneopterin 3-triphosphate(4-) + H2O => 2,5-Diamino-6-(5-triphosphoryl-3,4-trihydroxy-2-oxopentyl)- amino-4-oxopyrimidine  (cytosol)
   Genes: g.1506.peg.1231 or (g.1506.peg.2325 or g.1506.peg.2165)

Subsystem: Folate metabolism